One subsystem of blankName (QuantitativeBiology/ai-hackathon-humangem), a genome-scale metabolic model of Homo sapiens: 18 reactions and 15 genes.

- acetoacetyl-CoA + acetyl-CoA + H2O → CoA + H+ + HMG-CoA in the mitochondria. acetyl-CoA:acetoacetyl-CoA C-acetyltransferase (thioester-hydrolysing, carboxymethyl-forming) (EC 2.3.3.10), encoded by HMGCS2. PMID 11479731, 11087424, 11108725, 1358203, 7893153. Rhea 10188; KEGG R01978; MetaNetX MNXR100660, MNXR107257.
- farnesyl-PP + 7 isopentenyl-pPP → all-trans-decaprenyl-diphosphate + 7 PPi in the cytosol. (2E,6E)-farnesyl-diphosphate:isopentenyl-diphosphate farnesyltranstransferase (adding 7 isopentenyl units) (EC 2.5.1.91), encoded by PDSS1 or PDSS2. Rhea 27802; KEGG R09249; MetaNetX MNXR97778.
- 4-hydroxybenzoate + all-trans-decaprenyl-diphosphate → 3-decaprenyl-4-hydroxybenzoate + PPi in the mitochondria. solanesyl-diphosphate:4-hydroxybenzoate nonaprenyltransferase (EC 2.5.1.39), encoded by COQ2. Rhea 17709; KEGG R07273; MetaNetX MNXR110956.
- 3-decaprenyl-4-hydroxybenzoate + H+ + NADPH + O2 → 3,4-dihydroxy-5-all-trans-decaprenylbenzoate + H2O + NADP+ in the mitochondria. MAR06904 (EC 1.14.13.-), encoded by COQ6.
- 3,4-dihydroxy-5-all-trans-decaprenylbenzoate + SAM → 3-methoxy-4-hydroxy-5-all-trans-decaprenylbenzoate + H+ + SAH in the mitochondria. MAR06905 (EC 2.1.1.114), encoded by COQ3.
- 3-methoxy-4-hydroxy-5-all-trans-decaprenylbenzoate + H+ → 2-methoxy-6-(all-trans-decaprenyl)phenol + CO2 in the mitochondria. MAR06906 (EC 4.1.1.-), no gene assigned.
- 2-methoxy-6-(all-trans-decaprenyl)phenol + H+ + NADPH + O2 → 2-methoxy-6-all trans-decaprenyl-2-methoxy-1,4-benzoquinol + H2O + NADP+ in the mitochondria. MAR06907 (EC 1.14.13.-), encoded by COQ6.
- 2-methoxy-6-all trans-decaprenyl-2-methoxy-1,4-benzoquinol + SAM → 6-methoxy-3-methyl-2-all-trans-decaprenyl-1,4-benzoquinol + H+ + SAH in the mitochondria. MAR06908 (EC 2.1.1.201), encoded by COQ5.
- 6-methoxy-3-methyl-2-all-trans-decaprenyl-1,4-benzoquinol + H+ + NADPH + O2 → 3-demethylubiquinol-10 + H2O + NADP+ in the mitochondria. MAR06909 (EC 1.14.-.-), encoded by COQ7.
- 3-demethylubiquinol-10 + SAM → H+ + SAH + ubiquinol in the mitochondria. MAR06910 (EC 2.1.1.64), encoded by COQ3. MetaNetX MNXR122729.
- farnesylcysteine + H2O + O2 → 2-trans,6-trans-farnesal + cysteine + H2O2 in the cytosol. S-(2E,6E)-farnesyl-L-cysteine oxidase (EC 1.8.3.5, 1.8.3.6), encoded by PCYOX1. Rhea 30231; KEGG R09562; MetaNetX MNXR112981.
- [protein] + cysteine → [protein]-L-cysteine + H2O in the cytosol. MAR07165, no gene assigned.
- [protein]-L-cysteine + farnesyl-PP → PPi + S-farnesyl-protein in the cytosol. farnesyl-diphosphate:protein-cysteine farnesyltransferase (EC 2.5.1.58), encoded by FNTA and FNTB. Rhea 13345; KEGG R09844; MetaNetX MNXR113245.
- H2O + S-farnesyl-protein → [protein C terminal]-S-farnesyl-L-cysteine + protein N terminal in the cytosol. CAAX protease (EC 3.4.22.-), encoded by ZMPSTE24. KEGG R09845; MetaNetX MNXR113246.
- [protein C terminal]-S-farnesyl-L-cysteine + SAM → [protein C terminal]-S-farnesyl-L-cysteine-methyl ester + SAH in the cytosol. S-Adenosyl-L-methionine:protein-C-terminal-S-farnesyl-L-cysteine O-methyltransferase (EC 2.1.1.100), encoded by ICMT. Rhea 21672; KEGG R04496; MetaNetX MNXR108926.
- [protein C terminal]-S-farnesyl-L-cysteine-methyl ester + H2O → protein C terminal + S-[(2E,6E)-farnesyl]-L-cysteine methyl ester in the cytosol. MAR07169, no gene assigned. KEGG R09847; MetaNetX MNXR113248.
- H+ + NADH + phylloquinone → NAD+ + phylloquinol in the cytosol. NADH:phylloquinone oxidoreductase (EC 1.6.5.2), encoded by NQO1. Rhea 74075; KEGG R03816; MetaNetX MNXR108448.
- farnesyl-PP + 5 isopentenyl-pPP → 5 PPi + dehydrodolichol-diphosphate in the endoplasmic reticulum. MAR20098 (EC 2.5.1.87), encoded by DHDDS. Rhea 53008.

Subsystem: Terpenoid backbone biosynthesis